One subsystem of . (ModelSEED/MicrobiomeNotebooks), a genome-scale metabolic model of Anaerofustis stercorihominis DSM 17244: 6 reactions and 4 genes.
The model file names no subsystems; reactions are grouped by the subsystem or pathway that their identifiers have in BiGG, VMH, KEGG or MetaCyc, so a group may be only a fragment of its pathway.

1. L-Isoleucine:2-oxoglutarate aminotransferase, EC 2.6.1.42
   2-Oxoglutarate + L-Isoleucine ⇌ L-Glutamate + 3MOP  (cytosol)
   Genes: HBFGKM_10235

2. L-Valine:2-oxoglutarate aminotransferase, EC 2.6.1.42, 2.6.1.6
   2-Oxoglutarate + L-Valine ⇌ L-Glutamate + 3-Methyl-2-oxobutanoate  (cytosol)
   Genes: HBFGKM_10235

3. L-Leucine:2-oxoglutarate aminotransferase, EC 2.6.1.42, 2.6.1.6, 2.6.1.67
   2-Oxoglutarate + L-Leucine ⇌ L-Glutamate + 4MOP  (cytosol)
   Genes: HBFGKM_10235

4. (S)-3-Hydroxyisobutyryl-CoA hydro-lyase, EC 4.2.1.17
   H2O + Methacrylyl-CoA ⇌ (S)-3-Hydroxyisobutyryl-CoA  (cytosol)
   Genes: HBFGKM_00895 or HBFGKM_07115

5. (2S,3S)-3-Hydroxy-2-methylbutanoyl-CoA hydro-liase, EC 4.2.1.17
   2-methyl-3-hydroxy-butyryl-CoA ⇌ H2O + Tiglyl-CoA  (cytosol)
   Genes: HBFGKM_00895 or HBFGKM_07115

6. acetyl-CoA:propanoyl-CoA 2-C-acetyltransferase, EC 2.3.1.16, 2.3.1.9
   Acetyl-CoA + Propionyl-CoA ⇌ CoA + 2-Methylacetoacetyl-CoA  (cytosol)
   Genes: HBFGKM_00900

Subsystem: Valine, leucine and isoleucine degradation